Vibrio natriegens (jmcamza/biotech-strains-gems): Amino Acid Metabolism
Organism: Vibrio natriegens
5 reactions and 5 genes.
The model file names no subsystems; reactions are grouped by the subsystem or pathway that their identifiers have in BiGG, VMH, KEGG or MetaCyc, so a group may be only a fragment of its pathway.

1. L-alanine dehydrogenase (ALAD_L), EC 1.4.1.1
   L-Alanine + H2O + NAD+ => H+ + NADH + Ammonium + Pyruvate  (cytosol)
   Genes: WP_014231457.1

2. Carboxyspermidine dehydrogenase (CSPMDDH), EC 1.5.1.43
   L-Aspartate 4-semialdehyde + H+ + NADPH + Putrescine => H2O + NADP+ + Carboxyspermidine  (cytosol)
   Genes: WP_014232392.1

3. Carboxynorspermidine decarboxylase (CSPMDDC), EC 4.1.1.96
   H+ + Carboxyspermidine => CO2 + Spermidine  (cytosol)
   Genes: WP_014232391.1

4. Ornithine transacetylase (ORNTAC), EC 2.3.1.35
   N2-Acetyl-L-ornithine + L-Glutamate <=> N-Acetyl-L-glutamate + Ornithine  (cytosol)
   Genes: WP_020333656.1

5. Phenylacetate-CoA ligase (hydroxyphenylacetate) (PACCOAL2), EC 6.2.1.-
   ATP + CoA + 4-Hydroxyphenylacetate => AMP + Diphosphate + 4 Hydroxyphenylacetyl CoA C29H42N7O18P3S  (cytosol)
   Genes: WP_065303442.1